Pathway: Oxidative phosphorylation - Providencia stuartii BE2467
KEGG pathway psta00190
Organism: Providencia stuartii BE2467 (Prokaryotes > Bacteria > Enterobacteria > Providencia)
Genes are placed on KEGG's reference pathway by orthology. The organism may not use every step.
Only part of this genome's gene assignments is listed here.
Class: Metabolism > Energy metabolism

## Reactions
  Succinate + Quinone => Fumarate + Hydroquinone. Quinone + Succinate <=> Hydroquinone + Fumarate (R02164, EC 1.3.5.1). Catalysed by succinate dehydrogenase flavoprotein subunit: BGK56_18550; succinate dehydrogenase iron-sulfur subunit: BGK56_18555; succinate dehydrogenase cytochrome b subunit: BGK56_18540; succinate dehydrogenase membrane anchor subunit: BGK56_18545; succinate dehydrogenase iron-sulfur subunit: BGK56_16035; succinate dehydrogenase subunit C: BGK56_16030; succinate dehydrogenase subunit D: BGK56_16025.
  Ubiquinone + NADH + H+ => Ubiquinol + NAD+. Ubiquinone + NADH + H+ + 4 H+ <=> Ubiquinol + NAD+ + 4 H+ (R11945, EC 7.1.1.2). Catalysed by NADH-quinone oxidoreductase subunit A: BGK56_05730; NADH-quinone oxidoreductase subunit B: BGK56_05725; NADH-quinone oxidoreductase subunit E: BGK56_05715; NADH-quinone oxidoreductase subunit F: BGK56_05710; NADH-quinone oxidoreductase subunit G: BGK56_05705; NADH-quinone oxidoreductase subunit H: BGK56_05700; NADH-quinone oxidoreductase subunit I: BGK56_05695; NADH-quinone oxidoreductase subunit J: BGK56_05690; NADH-quinone oxidoreductase subunit K: BGK56_05685; NADH-quinone oxidoreductase subunit L: BGK56_05680; NADH-quinone oxidoreductase subunit M: BGK56_05675; NADH-quinone oxidoreductase subunit N: BGK56_05670; NADH-quinone oxidoreductase subunit C/D: BGK56_05720.

## Other genes on the map
  BGK56_18590: cyd operon protein YbgT [K00424; EC 7.1.1.7]
  BGK56_01940: cytochrome D ubiquinol oxidase subunit I [K00425; EC 7.1.1.7]
  BGK56_18580: cytochrome d terminal oxidase subunit 1 [K00425; EC 7.1.1.7]
  BGK56_01935: cytochrome d ubiquinol oxidase subunit II [K00426; EC 7.1.1.7]
  BGK56_18585: cytochrome d ubiquinol oxidase subunit II [K00426; EC 7.1.1.7]
  BGK56_04175: RNA degradosome polyphosphate kinase [K00937; EC 2.7.4.1]
  BGK56_15005: inorganic pyrophosphatase [K01507; EC 3.6.1.1]
  BGK56_13265: ATP F0F1 synthase subunit C [K02110]
  BGK56_13280: F0F1 ATP synthase subunit alpha [K02111; EC 7.1.2.2, 7.2.2.1]
  BGK56_13290: F0F1 ATP synthase subunit beta [K02112; EC 7.1.2.2, 7.2.2.1]
  atpC (BGK56_13295): F-type H+-transporting ATPase subunit epsilon [K02114]
  BGK56_09915: protoheme IX farnesyltransferase [K02257; EC 2.5.1.141]
  BGK56_09895: cytochrome o ubiquinol oxidase subunit II [K02297; EC 7.1.1.3]
  BGK56_09900: cytochrome o ubiquinol oxidase subunit I [K02298; EC 7.1.1.3]
  BGK56_04905: NADH dehydrogenase [K03885; EC 1.6.5.9]

## Modules complete in this genome
  Cytochrome bd ubiquinol oxidase (M00153)
  NADH:quinone oxidoreductase, prokaryotes (M00144)
  Succinate dehydrogenase, prokaryotes (M00149)
  F-type ATPase, prokaryotes and chloroplasts (M00157)
